De Novo Triacylglycerol Biosynthesis TG(8:0/18:0/i-16:0) (SMP0102865, PW103905)

Organism: Mus musculus
Category: Metabolic

Description:
A triglyceride (TG, triacylglycerol, TAG, or triacylglyceride) is an ester derived from glycerol and three fatty acids. Triglycerides are the main constituents of body fat in humans and other animals, as well as vegetable fat. They are also present in the blood to enable the bidirectional transference of adipose fat and blood glucose from the liver, and are a major component of human skin oils (Wikipedia). De novo biosynthesis of triglycerides is also known as the phosphatidic acid pathway, and it is mainly associated with the liver and adipose tissue. All membrane-localized enzymes are coloured dark green in the image. First, dihydroxyacetone phosphate (or glycerone phosphate) from glycolysis is used by the cytosolic enzyme glycerol-3-phosphate dehydrogenase [NAD(+)] to synthesize sn-glycerol 3-phosphate. Second, the mitochondrial outer membrane enzyme glycerol-3-phosphate acyltransferase esterifies an acyl-group to the sn-1 position of sn-glycerol 3-phosphate to form 1-acyl-sn-glycerol 3-phosphate (lysophosphatidic acid or LPA). The next three steps are localized to the endoplasmic reticulum membrane. The enzyme 1-acyl-sn-glycerol-3-phosphate acyltransferase converts LPA into phosphatidic acid (1,2-diacyl-sn-glycerol 3-phosphate) by esterifying an acyl-group to the sn-2 position of the glycerol backbone. Next, magnesium-dependent phosphatidate phosphatase catalyzes the conversion of phosphatidic acid into diacylglycerol. Last, the enzyme diacylglycerol O-acyltransferase synthesizes triacylglycerol from diacylglycerol and a fatty acyl-CoA.

Reactions and transport:
1. NADH + Dihydroxyacetone phosphate + Hydrogen Ion => NAD + Glycerol 3-phosphate; catalyst: Glycerol-3-phosphate dehydrogenase [NAD(+)], cytoplasmic (Gpd1)
2. Octanoyl-CoA + Glycerol 3-phosphate => Coenzyme A + LPA(8:0/0:0); catalyst: Glycerol-3-phosphate acyltransferase 1, mitochondrial (Gpam)
3. Transport: LPA(8:0/0:0) [Mitochondrial Outer Membrane] => LPA(8:0/0:0) [Endoplasmic Reticulum Membrane]
4. LPA(8:0/0:0) + Stearoyl-CoA => Coenzyme A + PA(8:0/18:0); catalyst: 1-acyl-sn-glycerol-3-phosphate acyltransferase beta (Agpat2)
5. Water + PA(8:0/18:0) => DG(8:0/18:0/0:0) + Phosphate; catalyst: Phosphatidate phosphatase LPIN1 (Lpin1)
6. Isohexadecanoyl-CoA + DG(8:0/18:0/0:0) => Coenzyme A + TG(8:0/18:0/i-16:0); catalyst: Diacylglycerol O-acyltransferase 1 (Dgat1)

Linked pathways:
Glycolysis via Dihydroxyacetone phosphate

Proteins:
Diacylglycerol O-acyltransferase 1 (Dgat1, Q9Z2A7); Glycerol-3-phosphate acyltransferase 1, mitochondrial (Gpam, Q61586); Phosphatidate phosphatase LPIN1 (Lpin1, Q91ZP3); 1-acyl-sn-glycerol-3-phosphate acyltransferase beta (Agpat2, Q8K3K7); Glycerol-3-phosphate dehydrogenase [NAD(+)], cytoplasmic (Gpd1, P13707)

Metabolites:
Coenzyme A; DG(8:0/18:0/0:0); Dihydroxyacetone phosphate; Glycerol 3-phosphate; Hydrogen Ion; Isohexadecanoyl-CoA; LPA(8:0/0:0); NAD; NADH; Octanoyl-CoA; PA(8:0/18:0); Phosphate; Stearoyl-CoA; TG(8:0/18:0/i-16:0); Water